One subsystem of Enterobacter_cloacae (RamanLab/Metabolic-Modelling-of-the-ISS-Microbiome), a genome-scale metabolic model of Enterobacter cloacae: 7 reactions and 9 genes.
The model file names no subsystems; reactions are grouped by the subsystem or pathway that their identifiers have in BiGG, VMH, KEGG or MetaCyc, so a group may be only a fragment of its pathway.

1. 6-Phospho-D-gluconate hydro-lyase(2-dehydro-3-deoxy-6-phospho-D-gluconate-forming), EC 4.2.1.12
   6-Phospho-D-gluconate ⇌ H2O + 2-Keto-3-deoxy-6-phosphogluconate  (cytosol)
   Genes: B1H42_03200
   Rhea 17278, 17280; KEGG R02036; MetaNetX MNXR97898

2. 2-dehydro-3-deoxy-D-gluconate-6-phosphate D-glyceraldehyde-3-phosphate-lyase, EC 4.1.2.-, 4.1.2.14
   2-Keto-3-deoxy-6-phosphogluconate ⇌ Pyruvate + Glyceraldehyde3-phosphate  (cytosol)
   Genes: B1H42_03195
   Rhea 17092, 17090; KEGG R05605; MetaNetX MNXR97897

3. sedoheptulose-7-phosphate:D-glyceraldehyde-3-phosphate glyceronetransferase, EC 2.2.1.2
   Glyceraldehyde3-phosphate + Sedoheptulose7-phosphate ⇌ D-fructose-6-phosphate + D-Erythrose4-phosphate  (cytosol)
   Genes: B1H42_06380
   Rhea 17056; KEGG R08575, R01827; MetaNetX MNXR138846, MNXR104715

4. Sedoheptulose-7-phosphate:D-glyceraldehyde-3-phosphate glycolaldehyde transferase, EC 2.2.1.1
   Glyceraldehyde3-phosphate + Sedoheptulose7-phosphate ⇌ ribose-5-phosphate + D-Xylulose5-phosphate  (cytosol)
   Genes: B1H42_06385 or B1H42_05480 or B1H42_05485
   Rhea 10511; KEGG R01641; MetaNetX MNXR107105

5. ATP:D-ribose-5-phosphate diphosphotransferase, EC 2.7.6.1
   ATP + ribose-5-phosphate ⇌ AMP + H+ + PRPP  (cytosol)
   Genes: B1H42_02590
   Rhea 15612; KEGG R01049; MetaNetX MNXR106802

6. 6-Phospho-D-gluconate:NADP+ 2-oxidoreductase (decarboxylating), EC 1.1.1.351, 1.1.1.44
   NADP + 6-Phospho-D-gluconate → NADPH + CO2 + D-Ribulose5-phosphate  (cytosol)
   Genes: B1H42_04430
   Rhea 10117, 10119; KEGG R01528; MetaNetX MNXR100389

7. beta-D-Glucose-6-phosphate:NADP+ 1-oxoreductase, EC 1.1.1.49
   NADP + beta-D-Glucose 6-phosphate ⇌ NADPH + H+ + 6-phospho-D-glucono-1-5-lactone  (cytosol)
   Genes: B1H42_03205
   KEGG R02736; MetaNetX MNXR99903

Genes: B1H42_03195, B1H42_03200, B1H42_06380, B1H42_02590, B1H42_04430, B1H42_06385, B1H42_05480, B1H42_05485, B1H42_03205

Subsystem: Pentose phosphate pathway